Organism: Homo sapiens
Category: Metabolite Pathway / Metabolic

## Reactions
1. NADH + Dihydroxyacetone phosphate + Hydrogen Ion => NAD + Glycerol 3-phosphate; catalysed by Glycerol-3-phosphate dehydrogenase [NAD(+)], cytoplasmic (GPD1)
2. Palmitoleyl-CoA + Glycerol 3-phosphate => Coenzyme A + LPA(16:1(9Z)/0:0); catalysed by Glycerol-3-phosphate acyltransferase 1, mitochondrial (GPAM)
3. Docosahexaenoyl-CoA + LPA(16:1(9Z)/0:0) => Coenzyme A + PA(16:1(9Z)/22:6(4Z,7Z,10Z,13Z,16Z,19Z)); catalysed by 1-acyl-sn-glycerol-3-phosphate acyltransferase alpha (AGPAT1)
4. PA(16:1(9Z)/22:6(4Z,7Z,10Z,13Z,16Z,19Z)) + Water => DG(16:1(9Z)/22:6(4Z,7Z,10Z,13Z,16Z,19Z)/0:0) + Phosphate; catalysed by Phosphatidate phosphatase LPIN1 (LPIN1)
5. DG(16:1(9Z)/22:6(4Z,7Z,10Z,13Z,16Z,19Z)/0:0) + cis-Vaccenoyl-CoA => Coenzyme A + TG(16:1(9Z)/22:6(4Z,7Z,10Z,13Z,16Z,19Z)/18:1(11Z)); catalysed by Diacylglycerol O-acyltransferase 1 (DGAT1)

## Linked pathways
Glycolysis via Dihydroxyacetone phosphate

## Proteins
Glycerol-3-phosphate acyltransferase 1, mitochondrial (GPAM, Q9HCL2); Glycerol-3-phosphate dehydrogenase [NAD(+)], cytoplasmic (GPD1, P21695); 1-acyl-sn-glycerol-3-phosphate acyltransferase alpha (AGPAT1, Q99943); Diacylglycerol O-acyltransferase 1 (DGAT1, O75907); Phosphatidate phosphatase LPIN1 (LPIN1, Q14693)

## Metabolites
Coenzyme A; DG(16:1(9Z)/22:6(4Z,7Z,10Z,13Z,16Z,19Z)/0:0); Dihydroxyacetone phosphate; Docosahexaenoyl-CoA; Glycerol 3-phosphate; Hydrogen Ion; LPA(16:1(9Z)/0:0); NAD; NADH; PA(16:1(9Z)/22:6(4Z,7Z,10Z,13Z,16Z,19Z)); Palmitoleyl-CoA; Phosphate; TG(16:1(9Z)/22:6(4Z,7Z,10Z,13Z,16Z,19Z)/18:1(11Z)); Water; cis-Vaccenoyl-CoA

## Summary
A triglyceride (TG, triacylglycerol, TAG, or triacylglyceride) is an ester derived from glycerol and three fatty acids. Triglycerides are the main constituents of body fat in humans and other animals, as well as vegetable fat. They are also present in the blood to enable the bidirectional transference of adipose fat and blood glucose from the liver, and are a major component of human skin oils. (Wikipedia) De novo biosynthesis of triglycerides is also known as the phosphatidic acid pathway, and it is mainly associated with the liver and adipose tissue. All membrane-localized enzymes are coloured dark green in the image. First, dihydroxyacetone phosphate (or glycerone phosphate) from glycolysis is used by the cytosolic enzyme glycerol-3-phosphate dehydrogenase [NAD(+)] to synthesize sn-glycerol 3-phosphate. Second, the mitochondrial outer membrane enzyme glycerol-3-phosphate acyltransferase esterifies an acyl-group to the sn-1 position of sn-glycerol 3-phosphate to form 1-acyl-sn-glycerol 3-phosphate (lysophosphatidic acid or LPA). The next three steps are localized to the endoplasmic reticulum membrane. The enzyme 1-acyl-sn-glycerol-3-phosphate acyltransferase converts LPA into phosphatidic acid (1,2-diacyl-sn-glycerol 3-phosphate) by esterifying an acyl-group to the sn-2 position of the glycerol backbone. Next, magnesium-dependent phosphatidate phosphatase catalyzes the conversion of phosphatidic acid into diacylglycerol. Last, the enzyme diacylglycerol O-acyltransferase synthesizes triacylglycerol from diacylglycerol and a fatty acyl-CoA.

## References
PMID 18238778, PMID 21873652, PMID 16214399, PMID 8944226, PMID 24549054, PMID 7772607, PMID 14702039, PMID 17974005

Pathway: De Novo Triacylglycerol Biosynthesis TG(16:1(9Z)/22:6(4Z,7Z,10Z,13Z,16Z,19Z)/18:1(11Z)) (SMP0021647, PW022522)